One subsystem of iMM1415 (opencobra/m_model_collection), a genome-scale metabolic model of Mus musculus: 5 reactions and 6 genes.
The model file names no subsystems; reactions are grouped by the subsystem or pathway that their identifiers have in BiGG, VMH, KEGG or MetaCyc, so a group may be only a fragment of its pathway.

1. Beta-glucuronidase, lysosomal
   Hyaluronan + H2O => Hyaluronan degradation product 1 + D-Glucuronate  (lysosome)
   Genes: Gusb

2. Beta-N-acetylhexosaminidase, lysosomal
   Hyaluronan degradation product 1 + H2O => N-Acetyl-D-glucosamine + Hyaluronan biosynthesis, precursor 1  (lysosome)
   Genes: (Hexa and Hexb) or Hexa or Hexb

3. Beta-glucuronidase, lysosomal
   Hyaluronan biosynthesis, precursor 1 + 2 H2O => N-Acetyl-D-glucosamine + D-Glucuronate  (lysosome)
   Genes: Gusb

4. Hyaluronan synthase
   UDP-D-glucuronate [cytosol] + UDP-N-acetyl-D-glucosamine [cytosol] => 2 UDP C9H11N2O12P2 [cytosol] + 2 H+ [cytosol] + Hyaluronan biosynthesis, precursor 1 [extracellular]
   Genes: Has3 or Has1 or Has3 or Has2

5. Hyaluronan synthase
   UDP-D-glucuronate [cytosol] + UDP-N-acetyl-D-glucosamine [cytosol] + Hyaluronan biosynthesis, precursor 1 [extracellular] => 2 UDP C9H11N2O12P2 [cytosol] + 2 H+ [cytosol] + Hyaluronan [extracellular]
   Genes: Has3 or Has1 or Has3 or Has2

Subsystem: Hyaluronan metabolism